One subsystem of Lactobacillus plantarum strain KP (Tjmoutinho/Lactobacillus), a genome-scale metabolic model of Lactiplantibacillus plantarum: 8 reactions and 6 genes.
The model file names no subsystems; reactions are grouped by the subsystem or pathway that their identifiers have in BiGG, VMH, KEGG or MetaCyc, so a group may be only a fragment of its pathway.

- D-Ribulose5-phosphate => Formate + H+ + 3-4-dihydroxy-2-butanone4-phosphate in the cytosol. D-ribulose 5-phosphate formate-lyase (L-3,4-dihydroxybutan-2-one 4-phosphate-forming) (EC 4.1.99.12), encoded by 1590_._287_._peg_._2718 and 1590_._287_._peg_._2718.
- 4--1-D-Ribitylamino-5-aminouracil + 3-4-dihydroxy-2-butanone4-phosphate <=> 2 H2O + Phosphate + H+ + 6-7-Dimethyl-8--1-D-ribityllumazine in the cytosol. 5-amino-6-(D-ribitylamino)uracil butanedionetransferase (EC 2.5.1.78), encoded by 1590_._287_._peg_._2717.
- H+ + 2 6-7-Dimethyl-8--1-D-ribityllumazine => Riboflavin + 4--1-D-Ribitylamino-5-aminouracil in the cytosol. 6,7-Dimethyl-8-(1-D-ribityl)lumazine:6,7-dimethyl-8-(1-D-ribityl)lumazine 2,3-butanediyltransferase (EC 2.5.1.9), encoded by 1590_._287_._peg_._2719.
- ATP + Riboflavin <=> ADP + FMN + H+ in the cytosol. ATP:riboflavin 5'-phosphotransferase (EC 2.7.1.26), encoded by (1590_._287_._peg_._2240 or 1590_._287_._peg_._3337) and (1590_._287_._peg_._2240 or 1590_._287_._peg_._3337).
- ATP + FMN => PPi + FAD in the cytosol. ATP:FMN adenylyltransferase (EC 2.7.7.2), encoded by (1590_._287_._peg_._2240 or 1590_._287_._peg_._3337) and (1590_._287_._peg_._2240 or 1590_._287_._peg_._3337).
- 3 H2O + GTP => PPi + Formate + 3 H+ + 2,5-Diamino-6-(5'-phosphoribosylamino)-4-pyrimidineone in the cytosol. GTP 7,8-8,9-dihydrolase (diphosphate-forming) (EC 3.5.4.25), encoded by 1590_._287_._peg_._2718.
- H2O + H+ + 2,5-Diamino-6-(5'-phosphoribosylamino)-4-pyrimidineone => NH3 + 5-Amino-6--5-phosphoribosylaminouracil in the cytosol. 2,5-Diamino-6-hydroxy-4-(5-phosphoribosylamino)-pyrimidine 2-aminohydrolase (EC 3.5.4.26), encoded by 1590_._287_._peg_._2720 and 1590_._287_._peg_._2720.
- NADP + 5-Amino-6--5-phosphoribitylaminouracil <=> NADPH + H+ + 5-Amino-6--5-phosphoribosylaminouracil in the cytosol. 5-amino-6-(5-phosphoribitylamino)uracil:NADP+ 1'-oxidoreductase (EC 1.1.1.193), encoded by 1590_._287_._peg_._2720 or 1590_._287_._peg_._2720.

Subsystem: Riboflavin metabolism